One subsystem of AGORA2 Staphylococcus aureus M0602, a genome-scale metabolic model of Staphylococcus aureus M0602, version 2.01: 3 reactions and 8 genes.

1. Superoxide Dismutase, EC 1.15.1.1
   2 H+ + 2 superoxide → Hydrogen peroxide + O2  (cytosol)
   Genes: (U31_RS09710 or U31_RS16055) or (U31_RS09710 or U31_RS16055)
   KEGG R00275; MetaNetX MNXR104498

2. hydrogen peroxide reductase (thioredoxin), EC 1.11.1.7
   Hydrogen peroxide + Reduced thioredoxin → 2 H2O + Oxidized thioredoxin  (cytosol)
   Genes: U31_RS07090 or U31_RS14575 or U31_RS05690 or U31_RS11725 or U31_RS05660
   MetaNetX MNXR84323

3. Hydrogen-Peroxide:Hydrogen-Peroxide Oxidoreductase Ec:1.11.1.6
   2 Hydrogen peroxide → 2 H2O + O2  (cytosol)
   Genes: U31_RS08355
   MetaNetX MNXR1045

Genes: U31_RS09710, U31_RS16055, U31_RS07090, U31_RS14575, U31_RS05690, U31_RS11725, U31_RS05660, U31_RS08355

Subsystem: ROS detoxification